A KEGG organism pathway
Organism: Enterobacteriaceae bacterium ENNIH2 (Prokaryotes > Bacteria > Enterobacteria > unclassified Enterobacteriaceae)
Derived from the reference map by orthology, which does not show that the pathway is active here.
Only part of this genome's gene assignments is listed here. (part 9 of 9)

[Further reactions]
  Deoxycytidine <=> dCMP. dCMP + H2O <=> Deoxycytidine + Orthophosphate (R01664, EC 3.1.3.5, 3.1.3.89). Catalysed by 5'-nucleotidase: C2U52_05245; 5'-nucleotidase: C2U52_28815; 5'/3'-nucleotidase: C2U52_14430, C2U52_24465; 5'-nucleotidase: C2U52_06300; 5'-deoxynucleotidase: C2U52_17455; 5'-nucleotidase / UDP-sugar diphosphatase: ushA.
  Pyridoxal <=> Pyridoxine. Pyridoxine + NADP+ <=> Pyridoxal + NADPH + H+ (R01708, EC 1.1.1.65). Catalysed by pyridoxine 4-dehydrogenase: C2U52_13960.
  Pyridoxal <=> Pyridoxamine. Pyridoxamine + H2O + Oxygen <=> Pyridoxal + Ammonia + Hydrogen peroxide (R01710, EC 1.4.3.5). Catalysed by pyridoxamine 5'-phosphate oxidase: pdxH.
  Pyridoxal <=> Pyridoxine. Pyridoxine + Oxygen <=> Pyridoxal + Hydrogen peroxide (R01711, EC 1.4.3.5). Catalysed by pyridoxamine 5'-phosphate oxidase: pdxH.
  (R)-S-Lactoylglutathione <=> (R)-Lactate. (R)-S-Lactoylglutathione + H2O <=> Glutathione + (R)-Lactate (R01736, EC 3.1.2.6). Catalysed by hydroxyacylglutathione hydrolase: C2U52_02330, C2U52_27445.
  2-Keto-D-gluconic acid <=> D-Gluconic acid. D-Gluconic acid + NADP+ <=> 2-Keto-D-gluconic acid + NADPH + H+ (R01739, EC 1.1.1.215). Catalysed by glyoxylate/hydroxypyruvate/2-ketogluconate reductase: C2U52_09240.
  O-Acetyl-L-homoserine <=> L-Homoserine. Acetyl-CoA + L-Homoserine <=> CoA + O-Acetyl-L-homoserine (R01776, EC 2.3.1.31). Catalysed by homoserine O-succinyltransferase/O-acetyltransferase: C2U52_06595.
  Quinate <=> 3-Dehydroquinate. Quinate + PQQ <=> PQQH2 + 3-Dehydroquinate (R01873, EC 1.1.5.8). Catalysed by quinate dehydrogenase (quinone): C2U52_23630.
  O-Acetyl-L-homoserine <=> L-Homocysteine. O-Acetyl-L-homoserine + Thiosulfate + Thioredoxin + H+ <=> L-Homocysteine + Sulfite + Thioredoxin disulfide + Acetate (R02026). Catalysed by cystathionine gamma-synthase: C2U52_07525.
  Mannitol <=> D-Mannitol 1-phosphate. D-Mannitol 1-phosphate + H2O <=> Mannitol + Orthophosphate (R02167, EC 3.1.3.22). Catalysed by mannitol-1-/sugar-/sorbitol-6-phosphatase: C2U52_17445; mannitol-1-/sugar-/sorbitol-6-/2-deoxyglucose-6-phosphatase: C2U52_20785.
  D-Mannitol 1-phosphate <=> D-Fructose 6-phosphate. D-Mannitol 1-phosphate + NAD+ <=> D-Fructose 6-phosphate + NADH + H+ (R00758, EC 1.1.1.17). Catalysed by mannitol-1-phosphate 5-dehydrogenase: C2U52_09025.
  (S)-Lactaldehyde <=> (S)-Lactate. (S)-Lactaldehyde + NAD+ + H2O <=> (S)-Lactate + NADH + H+ (R01446, EC 1.2.1.22). Catalysed by lactaldehyde dehydrogenase / glycolaldehyde dehydrogenase: C2U52_23700.
  (S)-Lactaldehyde <=> Methylglyoxal. (S)-Lactaldehyde + NAD+ <=> Methylglyoxal + NADH + H+ (R10715, EC 1.1.1.6). Catalysed by glycerol dehydrogenase: gldA.
  Arachidonate <=> Phosphatidylcholine. Phosphatidylcholine + H2O <=> 1-Acyl-sn-glycero-3-phosphocholine + Arachidonate (R01317, EC 3.1.1.4). Catalysed by phospholipase A1/A2: C2U52_07055.
  Nicotinamide-beta-riboside <=> Nicotinamide. Nicotinamide-beta-riboside + Orthophosphate <=> Nicotinamide + alpha-D-Ribose 1-phosphate (R02294, EC 2.4.2.1). Catalysed by purine-nucleoside phosphorylase: deoD.
  Nicotinamide-beta-riboside <=> Nicotinamide D-ribonucleotide. Nicotinamide D-ribonucleotide + H2O <=> Nicotinamide-beta-riboside + Orthophosphate (R02323, EC 3.1.3.5). Catalysed by 5'-nucleotidase: C2U52_05245; 5'-nucleotidase: C2U52_28815; 5'/3'-nucleotidase: C2U52_14430, C2U52_24465; 5'-nucleotidase / UDP-sugar diphosphatase: ushA.
  Nicotinamide D-ribonucleotide <=> NAD+. NAD+ + H2O <=> AMP + Nicotinamide D-ribonucleotide (R00103, EC 3.6.1.22, 3.6.1.9). Catalysed by NAD+ diphosphatase: C2U52_06685; nucleoside triphosphate diphosphatase: C2U52_14320.
  Nicotinamide D-ribonucleotide <=> NAD+. ATP + Nicotinamide D-ribonucleotide <=> Diphosphate + NAD+ (R00137, EC 2.7.7.18). Catalysed by nicotinate-nucleotide adenylyltransferase: C2U52_28940.
  Nicotinamide D-ribonucleotide <=> Nicotinamide. Nicotinamide D-ribonucleotide + Diphosphate <=> Nicotinamide + 5-Phospho-alpha-D-ribose 1-diphosphate (R01271, EC 2.4.2.12). Catalysed by nicotinamide phosphoribosyltransferase: C2U52_10410.
  Nicotinamide D-ribonucleotide <=> Nicotinate D-ribonucleotide. Nicotinamide D-ribonucleotide + H2O <=> Nicotinate D-ribonucleotide + Ammonia (R02322, EC 3.5.1.42). Catalysed by nicotinamide-nucleotide amidase: C2U52_14745.
  Propane-1,2-diol <=> Propanal. Propane-1,2-diol <=> Propanal + H2O (R02376, EC 4.2.1.28). Catalysed by propanediol dehydratase large subunit: pduC (C2U52_18725); propanediol dehydratase medium subunit: pduD (C2U52_18720); propanediol dehydratase small subunit: C2U52_18715.
  Propane-1-ol <=> Propanal. Propane-1-ol + NAD+ <=> Propanal + NADH + H+ (R02377, EC 1.1.1.202). Catalysed by 1,3-propanediol dehydrogenase: C2U52_01560.
  L-Rhamnose <=> L-Rhamnulose (R02437, EC 5.3.1.14). Catalysed by L-rhamnose isomerase: rhaA (C2U52_07725).
  L-Rhamnulose <=> L-Rhamnulose 1-phosphate. ATP + L-Rhamnulose <=> ADP + L-Rhamnulose 1-phosphate (R03014, EC 2.7.1.5). Catalysed by rhamnulokinase: C2U52_07720.
  L-Rhamnulose 1-phosphate <=> Glycerone phosphate. L-Rhamnulose 1-phosphate <=> Glycerone phosphate + (S)-Lactaldehyde (R02263, EC 4.1.2.19). Catalysed by rhamnulose-1-phosphate aldolase: C2U52_07730.
  L-Rhamnonate <=> 2-Dehydro-3-deoxy-L-rhamnonate. L-Rhamnonate <=> 2-Dehydro-3-deoxy-L-rhamnonate + H2O (R03774, EC 4.2.1.90). Catalysed by L-rhamnonate dehydratase: C2U52_17610.
  2-Dehydro-3-deoxy-L-rhamnonate <=> (S)-Lactaldehyde. 2-Dehydro-3-deoxy-L-rhamnonate <=> (S)-Lactaldehyde + Pyruvate (R02261, EC 4.1.2.53). Catalysed by 2-dehydro-3-deoxy-L-rhamnonate aldolase: C2U52_17620.
  Deoxycytidine <=> Deoxyuridine. Deoxycytidine + H2O <=> Deoxyuridine + Ammonia (R02485, EC 3.5.4.5). Catalysed by cytidine deaminase: C2U52_18020.
  Deoxyuridine <=> dUMP. ATP + Deoxyuridine <=> ADP + dUMP (R02099, EC 2.7.1.21). Catalysed by thymidine kinase: C2U52_24170.
  Deoxyuridine <=> dUMP. dUMP + H2O <=> Deoxyuridine + Orthophosphate (R02102, EC 3.1.3.5, 3.1.3.89). Catalysed by 5'-nucleotidase: C2U52_05245; 5'-nucleotidase: C2U52_28815; 5'/3'-nucleotidase: C2U52_14430, C2U52_24465; 5'-nucleotidase: C2U52_06300; 5'-deoxynucleotidase: C2U52_17455; 5'-nucleotidase / UDP-sugar diphosphatase: ushA.
  Deoxyuridine <=> Uracil. Deoxyuridine + Orthophosphate <=> Uracil + 2-Deoxy-D-ribose 1-phosphate (R02484, EC 2.4.2.3, 2.4.2.4, 2.4.2.1). Catalysed by uridine phosphorylase: C2U52_06960; thymidine phosphorylase: deoA; purine-nucleoside phosphorylase: deoD.
  (R)-Lactaldehyde <=> Methylglyoxal. (R)-Lactaldehyde + NAD+ <=> Methylglyoxal + NADH + H+ (R02527, EC 1.1.1.79). Catalysed by glyoxylate/hydroxypyruvate reductase: C2U52_19640, C2U52_24575.
  (R)-S-Lactoylglutathione <=> Methylglyoxal. (R)-S-Lactoylglutathione <=> Glutathione + Methylglyoxal (R02530, EC 4.4.1.5). Catalysed by lactoylglutathione lyase: C2U52_05915, C2U52_21130, C2U52_24835.
  Mannitol <=> D-Mannitol 1-phosphate. Protein N(pi)-phospho-L-histidine + Mannitol <=> Protein histidine + D-Mannitol 1-phosphate (R02704, EC 2.7.1.197). Catalysed by mannitol PTS system EIICBA or EIICB component: C2U52_09030.
  beta-D-Fructose 6-phosphate <=> alpha-D-Glucose 6-phosphate. alpha-D-Glucose 6-phosphate <=> beta-D-Fructose 6-phosphate (R02740, EC 5.3.1.9). Catalysed by glucose-6-phosphate isomerase: C2U52_06490.
  2-Deoxy-D-ribose 1-phosphate <=> 2-Deoxy-D-ribose 5-phosphate (R02749, EC 5.4.2.7). Catalysed by phosphopentomutase: deoB.
  2-Deoxy-D-ribose 5-phosphate <=> D-Glyceraldehyde 3-phosphate. 2-Deoxy-D-ribose 5-phosphate <=> D-Glyceraldehyde 3-phosphate + Acetaldehyde (R01066, EC 4.1.2.4). Catalysed by deoxyribose-phosphate aldolase: C2U52_03565.
  2-Deoxy-D-ribose 5-phosphate <=> Deoxyribose. 2-Deoxy-D-ribose 5-phosphate + ADP <=> Deoxyribose + ATP (R02750, EC 2.7.1.15, 2.7.1.229). Catalysed by ribokinase: C2U52_07780, C2U52_08085, rbsK.
  3-Oxoacyl-[acyl-carrier protein] <=> (3R)-3-Hydroxyacyl-[acyl-carrier protein]. (3R)-3-Hydroxyacyl-[acyl-carrier protein] + NADP+ <=> 3-Oxoacyl-[acyl-carrier protein] + NADPH + H+ (R02767, EC 1.1.1.100). Catalysed by 3-oxoacyl-[acyl-carrier protein] reductase: C2U52_11155, C2U52_19955, C2U52_24855, C2U52_29435.
  (3R)-3-Hydroxyacyl-[acyl-carrier protein] <=> trans-2,3-Dehydroacyl-[acyl-carrier protein]. (3R)-3-Hydroxyacyl-[acyl-carrier protein] <=> trans-2,3-Dehydroacyl-[acyl-carrier protein] + H2O (R10208, EC 4.2.1.59). Catalysed by 3-hydroxyacyl-[acyl-carrier protein] dehydratase / trans-2-decenoyl-[acyl-carrier protein] isomerase: C2U52_27360; 3-hydroxyacyl-[acyl-carrier-protein] dehydratase: fabZ.
  UDP-N-acetylmuramoyl-L-alanine <=> UDP-N-acetylmuramoyl-L-alanyl-D-glutamate. ATP + UDP-N-acetylmuramoyl-L-alanine + D-Glutamate <=> ADP + Orthophosphate + UDP-N-acetylmuramoyl-L-alanyl-D-glutamate (R02783, EC 6.3.2.9). Catalysed by UDP-N-acetylmuramoylalanine--D-glutamate ligase: C2U52_02930.
  UDP-N-acetylmuramoyl-L-alanyl-gamma-D-glutamyl-L-lysine <=> UDPMurNAc(oyl-L-Ala-D-gamma-Glu-L-Lys-D-Ala-D-Ala). ATP + UDP-N-acetylmuramoyl-L-alanyl-gamma-D-glutamyl-L-lysine + D-Alanyl-D-alanine <=> ADP + Orthophosphate + UDPMurNAc(oyl-L-Ala-D-gamma-Glu-L-Lys-D-Ala-D-Ala) (R04573, EC 6.3.2.10). Catalysed by UDP-N-acetylmuramoyl-tripeptide--D-alanyl-D-alanine ligase: C2U52_02940.
  UDPMurNAc(oyl-L-Ala-D-gamma-Glu-L-Lys-D-Ala-D-Ala) <=> MurAc(oyl-L-Ala-D-gamma-Glu-L-Lys-D-Ala-D-Ala)-diphospho-undecaprenol. UDPMurNAc(oyl-L-Ala-D-gamma-Glu-L-Lys-D-Ala-D-Ala) + di-trans,poly-cis-Undecaprenyl phosphate <=> UMP + MurAc(oyl-L-Ala-D-gamma-Glu-L-Lys-D-Ala-D-Ala)-diphospho-undecaprenol (R05629, EC 2.7.8.13). Catalysed by phospho-N-acetylmuramoyl-pentapeptide-transferase: C2U52_02935.
  MurAc(oyl-L-Ala-D-gamma-Glu-L-Lys-D-Ala-D-Ala)-diphospho-undecaprenol <=> Undecaprenyl-diphospho-N-acetylmuramoyl-(N-acetylglucosamine)-L-alanyl-gamma-D-glutamyl-L-lysyl-D-alanyl-D-alanine. MurAc(oyl-L-Ala-D-gamma-Glu-L-Lys-D-Ala-D-Ala)-diphospho-undecaprenol + UDP-N-acetyl-alpha-D-glucosamine <=> Undecaprenyl-diphospho-N-acetylmuramoyl-(N-acetylglucosamine)-L-alanyl-gamma-D-glutamyl-L-lysyl-D-alanyl-D-alanine + UDP (R05662, EC 2.4.1.227). Catalysed by UDP-N-acetylglucosamine--N-acetylmuramyl-(pentapeptide) pyrophosphoryl-undecaprenol N-acetylglucosamine transferase: murG.
  XTP <=> Xanthosine 5'-phosphate. XTP + H2O <=> Xanthosine 5'-phosphate + Diphosphate (R02720, EC 3.6.1.66). Catalysed by XTP/dITP diphosphohydrolase: C2U52_13475.
  Pantetheine <=> Pantetheine 4'-phosphate. ATP + Pantetheine <=> ADP + Pantetheine 4'-phosphate (R02971, EC 2.7.1.33). Catalysed by type I pantothenate kinase: C2U52_06830.
  3-Mercaptolactate <=> Mercaptopyruvate. 3-Mercaptolactate + NAD+ <=> Mercaptopyruvate + NADH + H+ (R03104, EC 1.1.1.27). Catalysed by L-lactate dehydrogenase: C2U52_22515.
  UDP-N-acetylmuramoyl-L-alanine <=> UDP-N-acetylmuramate. ATP + UDP-N-acetylmuramate + L-Alanine <=> ADP + Orthophosphate + UDP-N-acetylmuramoyl-L-alanine (R03193, EC 6.3.2.8). Catalysed by UDP-N-acetylmuramate--alanine ligase: C2U52_02915.
  O-Acetyl-L-homoserine <=> L-Cystathionine. O-Acetyl-L-homoserine + L-Cysteine <=> L-Cystathionine + Acetate (R03217, EC 2.5.1.48). Catalysed by cystathionine gamma-synthase: C2U52_07525.
  Pseudouridine <=> Pseudouridine 5'-phosphate. ATP + Pseudouridine <=> ADP + Pseudouridine 5'-phosphate (R03315, EC 2.7.1.83). Catalysed by pseudouridine kinase: C2U52_17885.
  (R)-3-(4-Hydroxyphenyl)lactate <=> 3-(4-Hydroxyphenyl)pyruvate. (R)-3-(4-Hydroxyphenyl)lactate + NAD+ <=> 3-(4-Hydroxyphenyl)pyruvate + NADH + H+ (R03337, EC 1.1.1.237). Catalysed by hydroxycarboxylate dehydrogenase B: C2U52_23280, C2U52_29745.
  (R)-3-(4-Hydroxyphenyl)lactate <=> 3-(4-Hydroxyphenyl)pyruvate. (R)-3-(4-Hydroxyphenyl)lactate + NADP+ <=> 3-(4-Hydroxyphenyl)pyruvate + NADPH + H+ (R03339, EC 1.1.1.237). Catalysed by hydroxycarboxylate dehydrogenase B: C2U52_23280, C2U52_29745.
  2-Carboxy-2,5-dihydro-5-oxofuran-2-acetate <=> 2-Oxo-2,3-dihydrofuran-5-acetate. 2-Carboxy-2,5-dihydro-5-oxofuran-2-acetate <=> 2-Oxo-2,3-dihydrofuran-5-acetate + CO2 (R03470, EC 4.1.1.44). Catalysed by 4-carboxymuconolactone decarboxylase: C2U52_18870, C2U52_25215.
  2',3'-Cyclic AMP <=> 3'-AMP. 2',3'-Cyclic AMP + H2O <=> 3'-AMP (R03537, EC 3.1.4.16). Catalysed by 2',3'-cyclic-nucleotide 2'-phosphodiesterase / 3'-nucleotidase: cpdB (C2U52_04695).
  3'-AMP <=> Adenosine. 3'-AMP + H2O <=> Adenosine + Orthophosphate (R01562, EC 3.1.3.6). Catalysed by 2',3'-cyclic-nucleotide 2'-phosphodiesterase / 3'-nucleotidase: cpdB; 5'/3'-nucleotidase: C2U52_14430, C2U52_24465.
  2',3'-Cyclic UMP <=> 3'-UMP. 2',3'-Cyclic UMP + H2O <=> 3'-UMP (R03538, EC 3.1.4.16). Catalysed by 2',3'-cyclic-nucleotide 2'-phosphodiesterase / 3'-nucleotidase: cpdB.
  3'-UMP <=> Uridine. 3'-UMP + H2O <=> Uridine + Orthophosphate (R01877, EC 3.1.3.6). Catalysed by 2',3'-cyclic-nucleotide 2'-phosphodiesterase / 3'-nucleotidase: cpdB; 5'/3'-nucleotidase: C2U52_14430, C2U52_24465.
  Carbamate <=> Carbamoyl phosphate. ATP + Carbamate <=> ADP + Carbamoyl phosphate (R01395, EC 6.3.5.5). Catalysed by carbamoyl-phosphate synthase large subunit: carB; carbamoyl-phosphate synthase small subunit: C2U52_03265.
  L-Selenocysteine <=> L-Alanine + Hydrogen selenide. L-Selenocysteine + Reduced acceptor <=> Hydrogen selenide + L-Alanine + Acceptor (R03599, EC 4.4.1.16). Catalysed by cysteine desulfurase / selenocysteine lyase: C2U52_20995.
  Hydrogen selenide <=> Selenophosphoric acid. ATP + Hydrogen selenide + H2O <=> AMP + Selenophosphoric acid + Orthophosphate (R03595, EC 2.7.9.3). Catalysed by selenide, water dikinase: C2U52_20570.
  Selenophosphoric acid <=> L-Selenocysteinyl-tRNA(Sec). L-Seryl-tRNA(Sec) + Selenophosphoric acid <=> L-Selenocysteinyl-tRNA(Sec) + Orthophosphate (R08219, EC 2.9.1.1). Catalysed by L-seryl-tRNA(Ser) seleniumtransferase: C2U52_04500, C2U52_09040.
  Linoleate <=> Phosphatidylcholine. Phosphatidylcholine + H2O <=> 1-Acyl-sn-glycero-3-phosphocholine + Linoleate (R07064, EC 3.1.1.4). Catalysed by phospholipase A1/A2: C2U52_07055.
  Glutaminyl-tRNA <=> L-Glutamine. ATP + L-Glutamine + tRNA(Gln) <=> AMP + Diphosphate + Glutaminyl-tRNA (R03652, EC 6.1.1.18). Catalysed by glutaminyl-tRNA synthetase: C2U52_28785.
  Phylloquinone <=> Phylloquinol. Phylloquinone + NADH + H+ <=> Phylloquinol + NAD+ (R03816, EC 1.6.5.2). Catalysed by NAD(P)H dehydrogenase (quinone): C2U52_03895, C2U52_12615; NAD(P)H dehydrogenase (quinone): C2U52_25085, C2U52_26815; NAD(P)H dehydrogenase (quinone): C2U52_04705.
  2',3'-Cyclic CMP <=> 3'-CMP. 2',3'-Cyclic CMP + H2O <=> 3'-CMP (R03929, EC 3.1.4.16). Catalysed by 2',3'-cyclic-nucleotide 2'-phosphodiesterase / 3'-nucleotidase: cpdB.
  3'-CMP <=> Cytidine. 3'-CMP + H2O <=> Cytidine + Orthophosphate (R02370, EC 3.1.3.6). Catalysed by 2',3'-cyclic-nucleotide 2'-phosphodiesterase / 3'-nucleotidase: cpdB; 5'/3'-nucleotidase: C2U52_14430, C2U52_24465.
  3-Hydroxyisovaleryl-CoA <=> 3-Methylcrotonyl-CoA. 3-Hydroxyisovaleryl-CoA <=> 3-Methylcrotonyl-CoA + H2O (R04137, EC 4.2.1.17). Catalysed by 3-hydroxyacyl-CoA dehydrogenase / enoyl-CoA hydratase / 3-hydroxybutyryl-CoA epimerase: C2U52_17205; 3-hydroxyacyl-CoA dehydrogenase / enoyl-CoA hydratase / 3-hydroxybutyryl-CoA epimerase / enoyl-CoA isomerase: fadB.
  (2S,3S)-3-Hydroxy-2-methylbutanoyl-CoA <=> 2-Methylacetoacetyl-CoA. (2S,3S)-3-Hydroxy-2-methylbutanoyl-CoA + NAD+ <=> 2-Methylacetoacetyl-CoA + NADH + H+ (R04203, EC 1.1.1.35). Catalysed by 3-hydroxyacyl-CoA dehydrogenase / enoyl-CoA hydratase / 3-hydroxybutyryl-CoA epimerase: C2U52_17205; 3-hydroxyacyl-CoA dehydrogenase / enoyl-CoA hydratase / 3-hydroxybutyryl-CoA epimerase / enoyl-CoA isomerase: fadB.
  (2S,3S)-3-Hydroxy-2-methylbutanoyl-CoA <=> 2-Methylbut-2-enoyl-CoA. (2S,3S)-3-Hydroxy-2-methylbutanoyl-CoA <=> 2-Methylbut-2-enoyl-CoA + H2O (R04204, EC 4.2.1.17). Catalysed by 3-hydroxyacyl-CoA dehydrogenase / enoyl-CoA hydratase / 3-hydroxybutyryl-CoA epimerase: C2U52_17205; 3-hydroxyacyl-CoA dehydrogenase / enoyl-CoA hydratase / 3-hydroxybutyryl-CoA epimerase / enoyl-CoA isomerase: fadB.
  Se-Methyl-L-selenocysteine <=> Methaneselenol. Se-Methyl-L-selenocysteine + H2O <=> Pyruvate + Ammonia + Methaneselenol (R09366, EC 4.4.1.1). Catalysed by cystathionine gamma-lyase: C2U52_13965.
  L-Selenocysteine <=> L-Selenocystathionine. O-Phosphorylhomoserine + L-Selenocysteine <=> L-Selenocystathionine + Orthophosphate (R04944, EC 2.5.1.48). Catalysed by cystathionine gamma-synthase: C2U52_07525.
  L-Selenocystathionine <=> Selenohomocysteine. L-Selenocystathionine + H2O <=> Selenohomocysteine + Ammonia + Pyruvate (R04941, EC 4.4.1.13). Catalysed by cysteine-S-conjugate beta-lyase: C2U52_12465, metC.
  Selenohomocysteine <=> L-Selenomethionine. Selenohomocysteine + 5-Methyltetrahydropteroyltri-L-glutamate <=> L-Selenomethionine + Tetrahydropteroyltri-L-glutamate (R09365, EC 2.1.1.13, 2.1.1.14). Catalysed by 5-methyltetrahydrofolate--homocysteine methyltransferase: C2U52_06560; 5-methyltetrahydropteroyltriglutamate--homocysteine methyltransferase: C2U52_07015, C2U52_21415.
  L-Selenomethionine <=> Methaneselenol. L-Selenomethionine + H2O <=> Methaneselenol + Ammonia + 2-Oxobutanoate (R04770, EC 4.4.1.1). Catalysed by cystathionine gamma-lyase: C2U52_13965.
  L-Selenomethionine <=> Selenomethionyl-tRNA(Met). ATP + L-Selenomethionine + tRNA(Met) <=> AMP + Diphosphate + Selenomethionyl-tRNA(Met) (R04773, EC 6.1.1.10). Catalysed by methionyl-tRNA synthetase: metG (C2U52_18160).
  L-Selenocysteine <=> L-Selenocystathionine. O-Succinyl-L-homoserine + L-Selenocysteine <=> L-Selenocystathionine + Succinate (R04946, EC 2.5.1.48). Catalysed by cystathionine gamma-synthase: C2U52_07525.
  D-Urobilinogen <=> Bilirubin beta-diglucuronide. Bilirubin beta-diglucuronide + 2 H2O + 3 Reduced acceptor <=> D-Urobilinogen + 2 D-Glucuronate + 3 Acceptor (R04979, EC 3.2.1.31). Catalysed by beta-glucuronidase: C2U52_24515.
  2',3'-Cyclic GMP <=> Guanosine 3'-phosphate. 2',3'-Cyclic GMP + H2O <=> Guanosine 3'-phosphate (R05135, EC 3.1.4.16). Catalysed by 2',3'-cyclic-nucleotide 2'-phosphodiesterase / 3'-nucleotidase: cpdB.
  Guanosine 3'-phosphate <=> Guanosine. Guanosine 3'-phosphate + H2O <=> Guanosine + Orthophosphate (R02148, EC 3.1.3.6). Catalysed by 2',3'-cyclic-nucleotide 2'-phosphodiesterase / 3'-nucleotidase: cpdB; 5'/3'-nucleotidase: C2U52_14430, C2U52_24465.
  trans-3-Chloroallyl aldehyde <=> trans-3-Chloro-2-propene-1-ol. trans-3-Chloro-2-propene-1-ol + NAD+ <=> trans-3-Chloroallyl aldehyde + NADH + H+ (R05233, EC 1.1.1.1). Catalysed by alcohol dehydrogenase: fucO; S-(hydroxymethyl)glutathione dehydrogenase / alcohol dehydrogenase: C2U52_23650; acetaldehyde dehydrogenase / alcohol dehydrogenase: C2U52_24165; alcohol dehydrogenase: C2U52_24615.
  cis-3-Chloroallyl aldehyde <=> cis-3-Chloro-2-propene-1-ol. cis-3-Chloro-2-propene-1-ol + NAD+ <=> cis-3-Chloroallyl aldehyde + NADH + H+ (R05234, EC 1.1.1.1). Catalysed by alcohol dehydrogenase: fucO; S-(hydroxymethyl)glutathione dehydrogenase / alcohol dehydrogenase: C2U52_23650; acetaldehyde dehydrogenase / alcohol dehydrogenase: C2U52_24165; alcohol dehydrogenase: C2U52_24615.
  cis-2-Chloro-4-carboxymethylenebut-2-en-1,4-olide <=> 2-Chloromaleylacetate. cis-2-Chloro-4-carboxymethylenebut-2-en-1,4-olide + H2O <=> 2-Chloromaleylacetate (R05511, EC 3.1.1.45). Catalysed by carboxymethylenebutenolidase: C2U52_06965.
  D-Arabitol <=> D-Xylulose. D-Arabitol + NAD+ <=> D-Xylulose + NADH + H+ (R05604, EC 1.1.1.11). Catalysed by D-arabinitol 4-dehydrogenase: C2U52_17365.
  D-Galactarate <=> 5-Dehydro-4-deoxy-D-glucarate. D-Galactarate <=> 5-Dehydro-4-deoxy-D-glucarate + H2O (R05608, EC 4.2.1.42). Catalysed by galactarate dehydratase: garD (C2U52_11560); L-talarate/galactarate dehydratase: C2U52_23330.
  Reduced riboflavin <=> Riboflavin. Reduced riboflavin + NADP+ <=> Riboflavin + NADPH + H+ (R05707, EC 1.5.1.41). Catalysed by NAD(P)H-flavin reductase: C2U52_06910.
  Cobalt-precorrin 3 <=> Cobalt-precorrin 4. Cobalt-precorrin 3 + S-Adenosyl-L-methionine <=> Cobalt-precorrin 4 + S-Adenosyl-L-homocysteine (R05809, EC 2.1.1.131). Catalysed by precorrin-3B C17-methyltransferase / cobalt-factor III methyltransferase: cobJ.
  D-Sorbitol <=> Sorbitol 6-phosphate. Protein N(pi)-phospho-L-histidine + D-Sorbitol <=> Protein histidine + Sorbitol 6-phosphate (R05820, EC 2.7.1.198). Catalysed by glucitol/sorbitol PTS system EIIA component: C2U52_14710; glucitol/sorbitol PTS system EIIB component: srlE (C2U52_14715); glucitol/sorbitol PTS system EIIC component: srlA (C2U52_14720).
  Sorbitol 6-phosphate <=> D-Fructose 6-phosphate. Sorbitol 6-phosphate + NAD+ <=> D-Fructose 6-phosphate + NADH + H+ (R07133, EC 1.1.1.140). Catalysed by sorbitol-6-phosphate 2-dehydrogenase: C2U52_14705.
  L-Allothreonine <=> Glycine. L-Allothreonine <=> Glycine + Acetaldehyde (R06171, EC 4.1.2.48). Catalysed by threonine aldolase: C2U52_27720.
  1-(1-Alkenyl)-sn-glycero-3-phosphoethanolamine <=> O-1-Alk-1-enyl-2-acyl-sn-glycero-3-phosphoethanolamine. O-1-Alk-1-enyl-2-acyl-sn-glycero-3-phosphoethanolamine + H2O <=> 1-(1-Alkenyl)-sn-glycero-3-phosphoethanolamine + Carboxylate (R07379, EC 3.1.1.4). Catalysed by phospholipase A1/A2: C2U52_07055.
  (R)-Lipoate <=> Lipoyl-AMP. ATP + (R)-Lipoate <=> Diphosphate + Lipoyl-AMP (R07770, EC 6.3.1.20). Catalysed by lipoate---protein ligase: lplA.
  4-Fluoromuconolactone <=> 2-Maleylacetate. 4-Fluoromuconolactone + H2O <=> 2-Maleylacetate + Hydrofluoric acid (R08121, EC 3.1.1.45). Catalysed by carboxymethylenebutenolidase: C2U52_06965.
  Reduced riboflavin <=> Riboflavin. Reduced riboflavin + NAD+ <=> Riboflavin + NADH + H+ (R09750, EC 1.5.1.41). Catalysed by NAD(P)H-flavin reductase: C2U52_06910.
  Linamarin <=> Acetone cyanohydrin. Linamarin + H2O <=> Acetone cyanohydrin + beta-D-Glucose (R10040, EC 3.2.1.21). Catalysed by beta-glucosidase: C2U52_18095.
  Propane-1,2-diol <=> Hydroxyacetone. Propane-1,2-diol + NAD+ <=> Hydroxyacetone + NADH + H+ (R10717, EC 1.1.1.6). Catalysed by glycerol dehydrogenase: gldA.
  L-Allothreonine <=> L-2-Amino-3-oxobutanoic acid. L-Allothreonine + NADP+ <=> L-2-Amino-3-oxobutanoic acid + NADPH + H+ (R10851, EC 1.1.1.381). Catalysed by 3-hydroxy acid dehydrogenase / malonic semialdehyde reductase: C2U52_22230.
  (S)-2-Aminobutanoate <=> 2-Oxobutanoate. (S)-2-Aminobutanoate + 2-Oxoglutarate <=> 2-Oxobutanoate + L-Glutamate (R10991, EC 2.6.1.42). Catalysed by branched-chain amino acid aminotransferase: C2U52_07295.
  (S)-2-Aminobutanoate <=> gamma-L-Glutamyl-L-2-aminobutyrate. ATP + L-Glutamate + (S)-2-Aminobutanoate <=> ADP + Orthophosphate + gamma-L-Glutamyl-L-2-aminobutyrate (R10993, EC 6.3.2.2). Catalysed by glutamate---cysteine ligase: gshA.
  gamma-L-Glutamyl-L-2-aminobutyrate <=> Ophthalmate. ATP + gamma-L-Glutamyl-L-2-aminobutyrate + Glycine <=> ADP + Orthophosphate + Ophthalmate (R10994, EC 6.3.2.3). Catalysed by glutathione synthase: C2U52_13520.
  (R)-Lipoate <=> Enzyme N6-(lipoyl)lysine. ATP + (R)-Lipoate + [Lipoyl-carrier protein]-L-lysine <=> Protein N6-(lipoyl)lysine + AMP + Diphosphate (R11143, EC 6.3.1.20). Catalysed by lipoate---protein ligase: lplA.
  Oxamate <=> Oxalate. Oxamate + H2O <=> Oxalate + Ammonia (R11617, EC 3.5.1.126). Catalysed by oxamate amidohydrolase: C2U52_02120.
  H. pylori KDO2-lipid IVA <=> Stearoyl-KDO2-lipid IVA. Octadecanoyl-[acyl-carrier protein] + H. pylori KDO2-lipid IVA <=> Stearoyl-KDO2-lipid IVA + Acyl-carrier protein (R12193, EC 2.3.1.-). Catalysed by Kdo2-lipid IVA lauroyltransferase/acyltransferase: C2U52_19745.
  Acyl-[acyl-carrier protein] <=> Acyl phosphate. Acyl-[acyl-carrier protein] + Orthophosphate <=> Acyl phosphate + Acyl-carrier protein (R12240, EC 2.3.1.274). Catalysed by phosphate acyltransferase: C2U52_19940.
  (R)-Lipoate <=> Lipoylprotein. ATP + (R)-Lipoate + Glycine cleavage system H <=> Lipoylprotein + AMP + Diphosphate (R12433, EC 6.3.1.20). Catalysed by lipoate---protein ligase: lplA.
  Dihydrolipoate <=> Dihydrolipoyl-AMP. ATP + Dihydrolipoate <=> Dihydrolipoyl-AMP + Diphosphate (R12434). Catalysed by lipoate---protein ligase: lplA.
  Daidzin <=> Daidzein. Daidzin + H2O <=> Daidzein + beta-D-Glucose (R13051, EC 3.2.1.21). Catalysed by beta-glucosidase: C2U52_18095.
  D-Cysteate <=> Pyruvate. D-Cysteate + H2O <=> Pyruvate + HSO3- + Ammonia (R13759). Catalysed by L-cysteate sulfo-lyase: C2U52_04905.
  Acyl-[acyl-carrier protein] + Malonyl-[acyl-carrier protein] <=> 3-Oxoacyl-[acyl-carrier protein] + CO2 + Acyl-carrier protein (R02768, EC 2.3.1.179, 2.3.1.41). Catalysed by 3-oxoacyl-[acyl-carrier-protein] synthase I: C2U52_17255; 3-oxoacyl-[acyl-carrier-protein] synthase II: fabF, C2U52_19965.

[Other genes on the map]
  C2U52_28595: cytochrome bd-I oxidase subunit CydX [K00424; EC 7.1.1.7]
  atpA (C2U52_08175): F0F1 ATP synthase subunit alpha [K02111; EC 7.1.2.2, 7.2.2.1]
  atpD (C2U52_08185): F0F1 ATP synthase subunit beta [K02112; EC 7.1.2.2, 7.2.2.1]
  atpC (C2U52_08190): F-type H+-transporting ATPase subunit epsilon [K02114]
  nagB (C2U52_07500): glucosamine-6-phosphate deaminase [K02564; EC 3.5.99.6]
  C2U52_28795: glucosamine-6-phosphate deaminase [K02564; EC 3.5.99.6]
  C2U52_08910: glycosyl transferase [K02840; EC 2.4.1.-]
  C2U52_08925: lipopolysaccharide heptosyltransferase RfaC [K02841; EC 2.4.99.23]
  C2U52_08930: ADP-heptose--LPS heptosyltransferase RfaF [K02843; EC 2.4.99.24]
  C2U52_08915: ligase [K02847; EC 2.4.99.26]
  rfaQ (C2U52_08900): putative lipopolysaccharide heptosyltransferase III [K02849; EC 2.4.99.25]
  C2U52_02950: peptidoglycan glycosyltransferase FtsI [K03587; EC 3.4.16.4]
  C2U52_11240: monofunctional biosynthetic peptidoglycan transglycosylase [K03814; EC 2.4.99.28]
  C2U52_20035: NAD(P)/FAD-dependent oxidoreductase [K03885; EC 1.6.5.9]
  mrcB (C2U52_02650): penicillin-binding protein 1B [K05365; EC 2.4.99.28, 3.4.16.4]
  C2U52_10225: carboxypeptidase/penicillin-binding protein 1A [K05366; EC 2.4.99.28, 3.4.16.4]
  C2U52_15910: penicillin-binding protein 1C [K05367; EC 2.4.99.28]
  C2U52_28965: penicillin-binding protein 2 [K05515; EC 3.4.16.4]
  C2U52_18610: serine-type D-Ala-D-Ala carboxypeptidase DacD [K07258; EC 3.4.16.4]
  C2U52_27925: serine-type D-Ala-D-Ala carboxypeptidase [K07258; EC 3.4.16.4]
  C2U52_28985: serine-type D-Ala-D-Ala carboxypeptidase [K07258; EC 3.4.16.4]
  C2U52_11365: serine-type D-Ala-D-Ala carboxypeptidase [K07259; EC 3.4.16.4, 3.4.21.-]

This pathway is Metabolic pathways - Enterobacteriaceae bacterium ENNIH2.
KEGG pathway ebc01100

[Modules complete in this genome]
  Valine/isoleucine biosynthesis, pyruvate => valine / 2-oxobutanoate => isoleucine (M00019)
  Serine biosynthesis, glycerate-3P => serine (M00020)
  Cysteine biosynthesis, serine => cysteine (M00021)
  Shikimate pathway, phosphoenolpyruvate + erythrose-4P => chorismate (M00022)
  Tryptophan biosynthesis, chorismate => tryptophan (M00023)
  Phenylalanine biosynthesis, chorismate => phenylpyruvate => phenylalanine (M00024)
  Tyrosine biosynthesis, chorismate => HPP => tyrosine (M00025)
  Riboflavin biosynthesis, plants and bacteria, GTP => riboflavin/FMN/FAD (M00125)
  Tetrahydrofolate biosynthesis, GTP => THF (M00126)
  Fumarate reductase, prokaryotes (M00150)
  C10-C20 isoprenoid biosynthesis, bacteria (M00364)
  Histidine biosynthesis, PRPP => histidine (M00026)
  Ornithine biosynthesis, glutamate => ornithine (M00028)
  Thiamine biosynthesis, prokaryotes, AIR (+ DXP/tyrosine) => TMP/TPP (M00127)
  Pyrimidine degradation, uracil => beta-alanine, thymine => 3-aminoisobutanoate (M00046)
  De novo purine biosynthesis, PRPP + glutamine => IMP (M00048)
  Adenine ribonucleotide biosynthesis, IMP => ADP,ATP (M00049)
  Guanine ribonucleotide biosynthesis, IMP => GDP,GTP (M00050)
  Pyrimidine ribonucleotide biosynthesis, UMP => UDP/UTP,CDP/CTP (M00052)
  Deoxyribonucleotide biosynthesis, ADP/GDP/CDP/UDP => dATP/dGTP/dCTP/dUTP (M00053)
  Methionine salvage pathway (M00034)
  beta-Oxidation, acyl-CoA synthesis (M00086)
  KDO2-lipid A biosynthesis, Raetz pathway, LpxL-LpxM type (M00060)
  Glucuronate degradation, glucuronate => pyruvate + glyceraldehyde-3P (M00061)
  CMP-KDO biosynthesis, ribulose-5P => CMP-KDO (M00063)
  ADP-LDmanHep biosynthesis, sedoheptulose-7P => ADP-LDmanHep (M00064)
  Cytochrome bd ubiquinol oxidase (M00153)
  Cysteine biosynthesis, homocysteine + serine => cysteine (M00338)
  Histidine degradation, histidine => N-formiminoglutamate => glutamate (M00045)
  NADH:quinone oxidoreductase, prokaryotes (M00144)
  Succinate dehydrogenase, prokaryotes (M00149)
  Citrate cycle, first carbon oxidation, oxaloacetate => 2-oxoglutarate (M00010)
  Citrate cycle, second carbon oxidation, 2-oxoglutarate => oxaloacetate (M00011)
  Glyoxylate cycle (M00012)
  Glycolysis, core module involving three-carbon compounds (M00002)
  Gluconeogenesis, oxaloacetate => fructose-6P (M00003)
  Pentose phosphate pathway (Pentose phosphate cycle) (M00004)
  PRPP biosynthesis, ribose-5P => PRPP (M00005)
  Pentose phosphate pathway, oxidative phase, glucose-6P => ribulose-5P (M00006)
  Glycolysis (Embden-Meyerhof pathway), glucose => pyruvate (M00001)
  NAD biosynthesis, aspartate => quinolinate => NAD (M00115)
  Menaquinone biosynthesis, chorismate (+ polyprenyl-PP) => menaquinol (M00116)
  Ubiquinone biosynthesis, prokaryotes, chorismate (+ polyprenyl-PP) => ubiquinol (M00117)
  Glutathione biosynthesis, glutamate => glutathione (M00118)
  Pantothenate biosynthesis, valine/L-aspartate => pantothenate (M00119)
  Pentose phosphate pathway, non-oxidative phase, fructose-6P => ribose-5P (M00007)
  Entner-Doudoroff pathway, glucose-6P => glyceraldehyde-3P + pyruvate (M00008)
  Citrate cycle (TCA cycle, Krebs cycle) (M00009)
  Proline biosynthesis, glutamate => proline (M00015)
  Lysine biosynthesis, succinyl-DAP pathway, aspartate => lysine (M00016)
  Methionine biosynthesis, aspartate => homoserine => methionine (M00017)
  Threonine biosynthesis, aspartate => homoserine => threonine (M00018)
  Coenzyme A biosynthesis, pantothenate => CoA (M00120)
  Heme biosynthesis, plants and bacteria, glutamate => heme (M00121)
  Cobalamin biosynthesis, cobyrinate a,c-diamide => cobalamin (M00122)
  Biotin biosynthesis, pimeloyl-ACP/CoA => biotin (M00123)
  Pyridoxal phosphate biosynthesis, erythrose-4P => pyridoxal-P (M00124)
  C5 isoprenoid biosynthesis, non-mevalonate pathway (M00096)
  Assimilatory sulfate reduction, sulfate => H2S (M00176)
  UDP-Glc biosynthesis, Glc => UDP-Glc (M00549)
  Ascorbate degradation, ascorbate => D-xylulose-5P (M00550)
  Galactonate degradation, De Ley-Doudoroff pathway, galactonate => glycerate-3P (M00552)
  Glycine cleavage system (M00621)
  Galactose degradation, Leloir pathway, galactose => alpha-D-glucose-1P (M00632)
  Und-P-alpha-L-Ara4N biosynthesis, UDP-Glc => UDP-L-Ara4FN => Und-P-alpha-L-Ara4N (M00761)
  Assimilatory nitrate reduction, nitrate => ammonia (M00531)
  UDP-Gal biosynthesis, Gal => UDP-Gal (M00554)
  Dissimilatory nitrate reduction, nitrate => ammonia (M00530)
  Trehalose biosynthesis, D-glucose-1P => trehalose (M00565)
  Isoleucine biosynthesis, threonine => 2-oxobutanoate => isoleucine (M00570)
  Pimeloyl-ACP biosynthesis, BioC-BioH pathway, malonyl-ACP => pimeloyl-ACP (M00572)
  Galacturonate degradation, bacteria, galacturonate => pyruvate + glyceraldehyde-3P (M00631)
  F-type ATPase, prokaryotes and chloroplasts (M00157)
  Phosphate acetyltransferase-acetate kinase pathway, acetyl-CoA => acetate (M00579)
  Leucine biosynthesis, 2-oxoisovalerate => 2-oxoisocaproate (M00432)
  Fatty acid biosynthesis, initiation (M00082)
  Fatty acid biosynthesis, elongation (M00083)
  CAM (Crassulacean acid metabolism), dark (M00168)
  Pyruvate oxidation, pyruvate => acetyl-CoA (M00307)
  beta-Oxidation (M00087)
  Phosphatidylethanolamine (PE) biosynthesis, PA => PS => PE (M00093)
  Nitrogen fixation, nitrogen => ammonia (M00175)
  Arginine biosynthesis, ornithine => arginine (M00844)
  Siroheme biosynthesis, glutamyl-tRNA => siroheme (M00846)
  Glycogen degradation, glycogen => glucose-6P (M00855)
  dTDP-L-Rha biosynthesis, Glc-1P => dTDP-L-Rha (M00793)
  Glycogen biosynthesis, glucose-1P => glycogen/starch (M00854)
  Arginine succinyltransferase pathway, arginine => glutamate (M00879)
  Lipoic acid biosynthesis, plants and bacteria, octanoyl-ACP => dihydrolipoyl-E2/H (M00881)
  Pyrimidine deoxyribonucleotide biosynthesis, UDP => dTTP (M00938)
  Pyrimidine degradation, uracil => 3-hydroxypropanoate (M00939)
  Proline degradation, proline => glutamate (M00970)
  UDP-GlcNAc biosynthesis, prokaryotes, Fru-6P => UDP-GlcNAc (M00909)
  Thiamine salvage pathway, HMP/HET => TMP (M00899)
  UDP-MurNAc biosynthesis, Fru-6P => UDP-MurNAc (M00995)
  GDP-L-Fuc biosynthesis, GDP-Man => GDP-L-Fuc (M01016)
  PreQ1 biosynthesis, GTP => 7-Aminomethyl-7-deazaguanine (M00988)
  UDP-GlcA/GalA biosynthesis, UDP-Glc => UDP-GlcA => UDP-GalA (M00999)
  UDP-ManNAcA biosynthesis, UDP-GlcNAc => UDP-ManNAcA (M01014)
  dTDP-D-Fuc4NAc biosynthesis, Glc-1P => dTDP-D-Fuc4NAc (M01025)
  GDP-Man biosynthesis, Fru-6P => GDP-Man (M01000)
